Ubiquinone and other terpenoid-quinone biosynthesis in Firmicutes bacterium CAG:103
Subsystem of 1262999.0 (lanl/friendlyNets), a genome-scale metabolic model of Firmicutes bacterium CAG:103. It holds 11 reactions and 5 genes.
The model file names no subsystems; reactions are grouped by the subsystem or pathway that their identifiers have in BiGG, VMH, KEGG or MetaCyc, so a group may be only a fragment of its pathway.

reaction | equation | compartment | EC | gene rule | PMID
rxn00527_c0: L-Tyrosine:2-oxoglutarate aminotransferase | 2-Oxoglutarate + L-Tyrosine <=> L-Glutamate + p-hydroxyphenylpyruvate | cytosol | 2.6.1.1, 2.6.1.5, 2.6.1.57 | CCX47426.1 or CCX47426.1 or CCX47472.1 or CCX47426.1 | -
rxn00966_c0: chorismate pyruvate-lyase (4-hydroxybenzoate-forming) | Chorismate => 4-Hydroxybenzoate + Pyruvate | cytosol | 4.1.3.40 | - | -
rxn03893_c0: all-trans-octaprenyl-diphosphate:4-hydroxybenzoate 3-octaprenyltransferase | 4-Hydroxybenzoate + Farnesylfarnesylgeraniol => 3-Octaprenyl-4-hydroxybenzoate + PPi + H+ | cytosol | 2.5.1.-, 2.5.1.39 | - | -
rxn01258_c0: Chorismate hydroxymutase | Chorismate => Isochorismate | cytosol | 5.4.4.2, 5.4.99.6 | - | -
rxn11702_c0: 2-succinyl-5-enolpyruvyl-6-hydroxy-3-cyclohexene-1-carboxylate synthase | Isochorismate + 2-Oxoglutarate + H+ => 2-Succinyl-5-enolpyruvyl-6-hydroxy-3-cyclohexene-1-carboxylate + CO2 | cytosol | 2.2.1.9 | CCX46475.1 | -
rxn11703_c0: 2-succinyl-6-hydroxy-2,4-cyclohexadiene-1-carboxylate synthase | 2-Succinyl-5-enolpyruvyl-6-hydroxy-3-cyclohexene-1-carboxylate => SHCHC + Pyruvate | cytosol | 4.2.99.20 | - | -
rxn02832_c0: (1R,6R)-6-hydroxy-2-succinylcyclohexa-2,4-diene-1-carboxylate hydrolyase (2-succinylbenzoate-forming) | SHCHC => H2O + Succinylbenzoate | cytosol | 4.2.1.113 | - | -
rxn02831_c0: O-Succinylbenzoate:CoA ligase (AMP-forming) | Succinylbenzoate + ATP + CoA => Succinylbenzoyl-CoA + PPi + AMP + H+ | cytosol | 6.2.1.26 | CCX46380.1 or CCX46400.1 | -
rxn03396_c0: rxn03396 | 2-Octaprenyl-6-methoxyphenol + NADPH + O2 => H2O + NADP + H+ + 2-Octaprenyl-6-methoxy-1,4-benzoquinone | cytosol | 1.14.13.- | - | -
rxn03397_c0 | 2-Octaprenyl-6-methoxy-1,4-benzoquinone + S-Adenosyl-L-methionine => 2-Octaprenyl-3-methyl-6-methoxy-1,4-benzoquinone + S-Adenosyl-homocysteine + H+ | cytosol | 2.1.1.201 | - | -
rxn04139_c0: 2-Octaprenyl-3-methyl-6-methoxy-1,4-benzoquinone ,NADPH2:oxygen oxidoreductase | O2 + NADPH + H+ + 2-Octaprenyl-3-methyl-6-methoxy-1,4-benzoquinone => 2-Octaprenyl-3-methyl-5-hydroxy-6-methoxy-1,4-benzoquinone + H2O + NADP | cytosol | 1.14.13.- | - | -